699037.5 (emmamglass/PATHGENN): fatty acid beta-oxidation II (peroxisome)
Organism: Clostridioides difficile M68
3 reactions and 6 genes.
The model file names no subsystems; reactions are grouped by the subsystem or pathway that their identifiers have in BiGG, VMH, KEGG or MetaCyc, so a group may be only a fragment of its pathway.
Gene identifiers with a prefix, such as psyt:DSAG12_01122, appear to be sequence matches in KEGG and can belong to other species.

1. Acyl-Coa Oxidase (rxn35692_c), EC 1.3.3.6
   Myristoyl-CoA + O2 → (2E)-Tetradecenoyl-CoA + H2O2  (cytosol)
   Genes: psyt:DSAG12_01122

2. Acyl-Coa Oxidase (rxn35691_c), EC 1.3.3.6
   Palmitoyl-CoA + O2 → (2E)-Hexadecenoyl-CoA + H2O2  (cytosol)
   Genes: psyt:DSAG12_01122

3. Acyl-Coa Oxidase (rxn35693_c), EC 1.3.3.6
   Hexanoyl-CoA + O2 → (2E)-Hexenoyl-CoA + H2O2  (cytosol)
   Genes: psyt:DSAG12_01122 or acac:EYQ97_00785 or fnu:FN1424 or nth:Nther_1881 or cdf:CD630_10540 or ctc:CTC_01387